Genome-scale model of Yarrowia lipolytica W29 (yhong075-sketch/iyali26_gem): Transport, nucleus
Organism: Yarrowia lipolytica
32 reactions and 1 gene.

1. 1D-myo-inositol 1,3,4,5,6-pentakisphosphate diffusion
   myo-inositol 1,3,4,5,6-pentakisphosphate [cytoplasm] ⇌ myo-inositol 1,3,4,5,6-pentakisphosphate [nucleus]

2. 2-oxoglutarate transport
   2-oxoglutarate [cytoplasm] ⇌ 2-oxoglutarate [nucleus]

3. acetate transport
   acetate [cytoplasm] ⇌ acetate [nucleus]

4. acetyl-CoA transport
   acetyl-CoA [cytoplasm] ⇌ acetyl-CoA [nucleus]

5. ADP transport
   ADP [cytoplasm] ⇌ ADP [nucleus]

6. AMP transport
   AMP [nucleus] ⇌ AMP [cytoplasm]

7. ATP diffusion
   ATP [cytoplasm] ⇌ ATP [nucleus]

8. bicarbonate formation
   H2O + CO2 ⇌ H+_p+1 + bicarbonate  (nucleus)
   Genes: YALI1_F28274g [YALI1F28274g]

9. bicarbonate transport
   bicarbonate [cytoplasm] ⇌ bicarbonate [nucleus]

10. H+ diffusion
   H+_p+1 [cytoplasm] ⇌ H+_p+1 [nucleus]

11. CDP transport
   CDP [cytoplasm] ⇌ CDP [nucleus]

12. CO2 transport
   CO2 [nucleus] ⇌ CO2 [cytoplasm]

13. coenzyme A transport
   CoA [cytoplasm] ⇌ CoA [nucleus]

14. dADP transport
   dADP [cytoplasm] ⇌ dADP [nucleus]

15. dCDP transport
   dCDP [cytoplasm] ⇌ dCDP [nucleus]

16. deamino-NAD+ diffusion
   deamido-NAD(+) [cytoplasm] ⇌ deamido-NAD(+) [nucleus]

17. dGDP transport
   dGDP [cytoplasm] ⇌ dGDP [nucleus]

18. dUDP diffusion
   dUDP [cytoplasm] ⇌ dUDP [nucleus]

19. dUMP transport
   dUMP [cytoplasm] ⇌ dUMP [nucleus]

20. GDP transport
   GDP [cytoplasm] ⇌ GDP [nucleus]

21. hydrogen peroxide transport
   hydrogen peroxide [cytoplasm] ⇌ hydrogen peroxide [nucleus]

22. inositol hexakisphosphate transport
   myo-inositol hexakisphosphate [cytoplasm] ⇌ myo-inositol hexakisphosphate [nucleus]

23. L-glutamate transport
   L-glutamate [cytoplasm] ⇌ L-glutamate [nucleus]

24. L-glutamine transport
   L-glutamine [cytoplasm] ⇌ L-glutamine [nucleus]

25. nicotinamide diffusion
   nicotinamide [cytoplasm] ⇌ nicotinamide [nucleus]

26. NMN transport
   NMN [cytoplasm] ⇌ NMN [nucleus]

27. UMP transport
   UMP [cytoplasm] ⇌ UMP [nucleus]

28. water diffusion
   H2O [cytoplasm] ⇌ H2O [nucleus]

29. 1-phosphatidyl-1D-myo-inositol 4,5-bisphosphate transport, nucleus-cytoplasm
   1-phosphatidyl-1D-myo-inositol 4,5-bisphosphate [nucleus] ⇌ 1-phosphatidyl-1D-myo-inositol 4,5-bisphosphate [cytoplasm]

30. diglyceride transport, nucleus-cytoplasm
   diglyceride [nucleus] ⇌ diglyceride [cytoplasm]

31. S_Adenosyl_L_methionine transport
   S Adenosyl L methionine [nucleus] ⇌ S Adenosyl L methionine [cytoplasm]

32. S_Adenosyl_L_homocysteine transport
   S Adenosyl L homocysteine [nucleus] ⇌ S Adenosyl L homocysteine [cytoplasm]